One subsystem of AGORA2 Campylobacter coli 2553, a genome-scale metabolic model of Campylobacter coli 2553, version 2.01: 11 reactions and 11 genes.

1. 3,4-Dihydroxy-2-butanone-4-phosphate synthase, EC 4.1.99.12
   D-ribulose 5-phosphate(2-) => 3,4-dihydroxy-2-butanone 4-phosphate + Formate + H+  (cytosol)
   Genes: 887316.3.366_6.peg
   MetaNetX MNXR26412

2. riboflavin synthase, EC 2.5.1.9
   4-(1-D-Ribitylamino)-5-aminouracil + 3,4-dihydroxy-2-butanone 4-phosphate => 6,7-Dimethyl-8-(1-D-ribityl)lumazine + 2 H2O + phosphate  (cytosol)
   Genes: 887316.3.152_8.peg
   MetaNetX MNXR82301

3. riboflavin synthase, EC 2.5.1.9
   2 6,7-Dimethyl-8-(1-D-ribityl)lumazine => 4-(1-D-Ribitylamino)-5-aminouracil + Riboflavin  (cytosol)
   Genes: 887316.3.691_10.peg
   MetaNetX MNXR84099

4. Riboflavin Kinase, EC 2.7.1.26
   ATP + Riboflavin => ADP + FMN + H+  (cytosol)
   Genes: 887316.3.383_17_19.peg
   KEGG R00549; MetaNetX MNXR103429

5. FMN Adenylyltransferase, EC 2.7.7.2
   ATP + FMN + H+ => FAD + Diphosphate  (cytosol)
   Genes: 887316.3.383_17_19.peg
   Rhea 17240; KEGG R00161; MetaNetX MNXR95501

6. diaminohydroxyphosphoribosylaminopryrimidine deaminase (25drapp), EC 3.5.4.26
   2,5-Diamino-6-(ribosylamino)-4-(3H)-pyrimidinone 5-phosphate + H2O + H+ => 5-Amino-6-(5-phosphoribosylamino)uracil + Ammonium  (cytosol)
   Genes: 887316.3."1737_2_5.peg or 887316.3.1761_4".peg

7. 5-amino-6-(5-phosphoribosylamino)uracil reductase, EC 1.1.1.193
   5-Amino-6-(5-phosphoribosylamino)uracil + H+ + NADPH => 5-Amino-6-(5-phosphoribitylamino)uracil + NADP+  (cytosol)
   Genes: 887316.3.1737_2_5.peg
   MetaNetX MNXR745

8. pyrimidine phosphatase, EC 3.1.3.-
   5-Amino-6-(5-phosphoribitylamino)uracil + H2O => 4-(1-D-Ribitylamino)-5-aminouracil + phosphate  (cytosol)
   MetaNetX MNXR4352

9. GTP cyclohydrolase II, EC 3.5.4.25
   GTP + 3 H2O => 2,5-Diamino-6-hydroxy-4-(5-phosphoribosylamino)-pyrimidine + Formate + 2 H+ + Diphosphate  (cytosol)
   Genes: 887316.3."1797.peg or 887316.3.366_6".peg
   MetaNetX MNXR2835

10. diaminohydroxyphosphoribosylaminopyrimidine deaminase, EC 3.5.4.26
   2,5-Diamino-6-hydroxy-4-(5-phosphoribosylamino)-pyrimidine + H2O + H+ => 5-Amino-6-(5-phosphoribosylamino)uracil + Ammonium  (cytosol)
   Genes: CCO106_RS01140 and CCO106_RS01140
   MetaNetX MNXR82287

11. GTP diphosphokinase, EC 2.7.6.5
   ATP + GTP => AMP + Guanosine 3-diphosphate 5-triphosphate + H+  (cytosol)
   Genes: CCO106_RS06460
   MetaNetX MNXR69192

Subsystem: Vitamin B2 metabolism